new_model_v3 (LewisLabUCSD/celegans_reconciliation): N-Glycan biosynthesis
Organism: an organism or community that the file does not name
33 reactions and 36 genes.

1. synthesis of peptide with asparagine
   L-Asparagine -> protein-linked asparagine residue (N-glycosylation site)  (cytosol)
   Genes: NA

2. dolichyl-diphosphooligosaccharide-protein glycotransferase
   (alpha-D-Glucosyl)3-(alpha-D-mannosyl)8-beta-D-mannosyl-diacetylchitobiosyldiphosphodolichol + protein-linked asparagine residue (N-glycosylation site) -> H+ + dolichyl diphosphate + (alpha-D-Glucosyl)3-(alpha-D-mannosyl)8-beta-D-mannosyl-diacetylchitobiosyl-L-asparagine (protein)  (cytosol)
   Genes: T12A2.2

3. Dolichyl-diphosphate:polyphosphate phosphotransferase
   Phosphate + dolichyl diphosphate <-> Diphosphate + Dolichol phosphate  (cytosol)
   Genes: unknown gene

4. UDP-N-acetyl-D-glucosamine:dolichyl-phosphate N-acetyl-D-glucosamine phosphotransferase
   Dolichol phosphate + UDP-N-acetyl-D-glucosamine <-> UMP + N-Acetyl-D-glucosaminyldiphosphodolichol  (cytosol)
   Genes: T08D2.2 or Y60A3A.14

5. UDP-GlcNAc:dolichyl-pyrophosphoryl-GlcNAc GlcNAc transferase
   UDP-N-acetyl-D-glucosamine + N-Acetyl-D-glucosaminyldiphosphodolichol -> H+ + UDP + N,N-Diacetylchitobiosyldiphosphodolichol  (cytosol)
   Genes: hpo-16 or hpo-17

6. chitobiosyldiphosphodolichol beta-mannosyltransferase
   N,N-Diacetylchitobiosyldiphosphodolichol + GDP-D-mannose -> H+ + GDP + beta-D-Mannosyldiacetylchitobiosyldiphosphodolichol  (cytosol)
   Genes: T26A5.4

7. GDP-mannose:glycolipid 3-alpha-D-mannosyltransferase
   GDP-D-mannose + beta-D-Mannosyldiacetylchitobiosyldiphosphodolichol -> H+ + GDP + alpha-D-mannosyl-beta-D-mannosyl-diacylchitobiosyldiphosphodolichol  (cytosol)
   Genes: F09E5.2

8. GDP-D-mannose:D-Man-alpha-(1->3)-D-Man-beta-(1->4)-D-GlcNAc-beta-(1->4)-D-GlcNAc-diphosphodolichol alpha-6-mannosyltransferase
   GDP-D-mannose + alpha-D-mannosyl-beta-D-mannosyl-diacylchitobiosyldiphosphodolichol -> H+ + GDP + (alpha-D-mannosyl)2-beta-D-mannosyl-diacetylchitobiosyldiphosphodolichol  (cytosol)
   Genes: F09E5.2

9. GDP-mannose:glycolipid 1,2-alpha-D-mannosyltransferase; GDP-mannose:glycolipid 1,2-alpha-D-mannosyltransferase
   2 GDP-D-mannose + (alpha-D-mannosyl)2-beta-D-mannosyl-diacetylchitobiosyldiphosphodolichol -> 2 H+ + 2 GDP + (alpha-D-Mannosyl)4-beta-D-mannosyl-diacetylchitobiosyldiphosphodolichol  (cytosol)
   Genes: B0361.8

10. dolichyl-phosphate-mannose-glycolipid alpha-mannosyltransferase (5man to 6man)
   (alpha-D-Mannosyl)4-beta-D-mannosyl-diacetylchitobiosyldiphosphodolichol + Dolichyl phosphate D-mannose -> H+ + Dolichol phosphate + (alpha-D-Mannosyl)5-beta-D-mannosyl-diacetylchitobiosyldiphosphodolichol  (cytosol)
   Genes: K09E4.2

11. GDPmannose:dolichyl-phosphate O-beta-D-mannosyltransferase
   Dolichol phosphate + GDP-D-mannose <-> GDP + Dolichyl phosphate D-mannose  (cytosol)
   Genes: Y66H1A.2 or F28D1.11

12. dolichyl-phosphate-mannose-glycolipid alpha-mannosyltransferase (6man to 7man)
   Dolichyl phosphate D-mannose + (alpha-D-Mannosyl)5-beta-D-mannosyl-diacetylchitobiosyldiphosphodolichol -> H+ + Dolichol phosphate + (alpha-D-Mannosyl)6-beta-D-mannosyl-diacetylchitobiosyldiphosphodolichol  (cytosol)
   Genes: C14A4.3

13. UDPglucose:dolichyl-phosphate beta-D-glucosyltransferase
   Dolichol phosphate + UDPglucose -> UDP + Dolichyl beta-D-glucosyl phosphate  (cytosol)
   Genes: H43I07.3

14. dolichyl-P-Glc:Man9GlcNAc2-PP-dolichol alpha-1,3-glucosyltransferase
   (alpha-D-Mannosyl)8-beta-D-mannosyl-diacetylchitobiosyldiphosphodolichol + Dolichyl beta-D-glucosyl phosphate -> H+ + Dolichol phosphate + alpha-D-Glucosyl-(alpha-D-mannosyl)8-beta-D-mannosyl-diacetylchitobiosyldiphosphodolichol  (cytosol)
   Genes: C08B11.8

15. dolichyl-P-Glc:Glc1Man9GlcNAc2-PP-dolichol alpha-1,3-glucosyltransferase
   Dolichyl beta-D-glucosyl phosphate + alpha-D-Glucosyl-(alpha-D-mannosyl)8-beta-D-mannosyl-diacetylchitobiosyldiphosphodolichol -> H+ + Dolichol phosphate + (alpha-D-Glucosyl)2-(alpha-D-mannosyl)8-beta-D-mannosyl-diacetylchitobiosyldiphosphodolichol  (cytosol)
   Genes: C08H9.3

16. dolichyl-P-Glc:Glc2Man9GlcNAc2-PP-dolichol alpha-1,2-glucosyltransferase
   Dolichyl beta-D-glucosyl phosphate + (alpha-D-Glucosyl)2-(alpha-D-mannosyl)8-beta-D-mannosyl-diacetylchitobiosyldiphosphodolichol -> H+ + Dolichol phosphate + (alpha-D-Glucosyl)3-(alpha-D-mannosyl)8-beta-D-mannosyl-diacetylchitobiosyldiphosphodolichol  (cytosol)
   Genes: T24D1.4

17. dolichyl-phosphate-mannose-glycolipid alpha-mannosyltransferase (7man to 8man)
   Dolichyl phosphate D-mannose + (alpha-D-Mannosyl)6-beta-D-mannosyl-diacetylchitobiosyldiphosphodolichol -> H+ + Dolichol phosphate + (alpha-D-Mannosyl)7-beta-D-mannosyl-diacetylchitobiosyldiphosphodolichol  (cytosol)
   Genes: ZC513.5

18. dolichyl-phosphate-mannose-glycolipid alpha-mannosyltransferase (8man to 9man)
   Dolichyl phosphate D-mannose + (alpha-D-Mannosyl)7-beta-D-mannosyl-diacetylchitobiosyldiphosphodolichol -> H+ + Dolichol phosphate + (alpha-D-Mannosyl)8-beta-D-mannosyl-diacetylchitobiosyldiphosphodolichol  (cytosol)
   Genes: C14A4.3

19. mannosyl-oligosaccharide glucosidase
   H2O + (alpha-D-Glucosyl)3-(alpha-D-mannosyl)8-beta-D-mannosyl-diacetylchitobiosyl-L-asparagine (protein) -> (alpha-D-Glucosyl)2-(alpha-D-mannosyl)8-beta-D-mannosyl-diacetylchitobiosyl-L-asparagine (protein) + D-Glucose  (cytosol)
   Genes: F13H10.4

20. glucan 1,3-alpha-glucosidase (acting on g2m8masn)
   H2O + (alpha-D-Glucosyl)2-(alpha-D-mannosyl)8-beta-D-mannosyl-diacetylchitobiosyl-L-asparagine (protein) -> D-Glucose + (alpha-D-Glucosyl)-(alpha-D-mannosyl)8-beta-D-mannosyl-diacetylchitobiosyl-L-asparagine (protein)  (cytosol)
   Genes: F40F9.6 or F52D1.1

21. glucan 1,3-alpha-glucosidase (acting on g1m8masn)
   H2O + (alpha-D-Glucosyl)-(alpha-D-mannosyl)8-beta-D-mannosyl-diacetylchitobiosyl-L-asparagine (protein) -> D-Glucose + (alpha-D-mannosyl)8-beta-D-mannosyl-diacetylchitobiosyl-L-asparagine (protein)  (cytosol)
   Genes: F40F9.6 or F52D1.1

22. mannosyl-oligosaccharide 1,2-alpha-mannosidase
   4 H2O + (alpha-D-mannosyl)8-beta-D-mannosyl-diacetylchitobiosyl-L-asparagine (protein) -> (alpha-D-mannosyl)4-beta-D-mannosyl-diacetylchitobiosyl-L-asparagine (protein) + 4 D-Mannose  (cytosol)
   Genes: D2030.1 or C52E4.5 or T03G11.4 or ZC410.3

23. alpha-1,3-mannosyl-glycoprotein 2-beta-N-acetylglucosaminyltransferase
   UDP-N-acetyl-D-glucosamine + (alpha-D-mannosyl)4-beta-D-mannosyl-diacetylchitobiosyl-L-asparagine (protein) -> H+ + UDP + (N-acetyl-D-glucosaminyl-(alpha-D-mannosyl)4-beta-D-mannosyl-diacetylchitobiosyl)-L-asparagine (protein)  (cytosol)
   Genes: F48E3.1 or B0416.6 or M01F1.1

24. mannosyl-oligosaccharide 1,3-1,6-alpha-mannosidase (acting on nm4masn)
   H2O + (N-acetyl-D-glucosaminyl-(alpha-D-mannosyl)4-beta-D-mannosyl-diacetylchitobiosyl)-L-asparagine (protein) -> D-Mannose + M4Gn3  (cytosol)
   Genes: F58H1.1

25. mannosyl-oligosaccharide 1,3-1,6-alpha-mannosidase (acting on nm3masn)
   H2O + M4Gn3 -> D-Mannose + (N-acetyl-D-glucosaminyl-(alpha-D-mannosyl)2-beta-D-mannosyl-diacetylchitobiosyl)-L-asparagine (protein)  (cytosol)
   Genes: F58H1.1

26. alpha-1,6-mannosyl-glycoprotein 2-beta-N-acetylglucosaminyltransferase
   UDP-N-acetyl-D-glucosamine + (N-acetyl-D-glucosaminyl-(alpha-D-mannosyl)2-beta-D-mannosyl-diacetylchitobiosyl)-L-asparagine (protein) -> H+ + UDP + ((N-acetyl-D-glucosaminyl)2-(alpha-D-mannosyl)2-beta-D-mannosyl-diacetylchitobiosyl)-L-asparagine (protein)  (cytosol)
   Genes: C03E10.4

27. glycoprotein 6-alpha-L-fucosyltransferase (acting on n2m2masn)
   ((N-acetyl-D-glucosaminyl)2-(alpha-D-mannosyl)2-beta-D-mannosyl-diacetylchitobiosyl)-L-asparagine (protein) + GDP-L-fucose -> H+ + GDP + N4-{N-Acetyl-beta-D-glucosaminyl-(1,2)-alpha-D-mannosyl-(1,3)-[N-acetyl-beta-D-glucosaminyl-(1,2)-alpha-D-mannosyl-(1,6)]-beta-D-mannosyl-(1,4)-N-acetyl-beta-D-glucosaminyl-(1,4)-[alpha-L-fucosyl-(1,6)]-N-acetyl-beta-D-glucosaminyl}asparagine  (cytosol)
   Genes: C10F3.6

28. UDP-galactose:N-acetyl-beta-D-glucosaminylglycopeptide beta-1,4-galactosyltransferase
   N4-{N-Acetyl-beta-D-glucosaminyl-(1,2)-alpha-D-mannosyl-(1,3)-[N-acetyl-beta-D-glucosaminyl-(1,2)-alpha-D-mannosyl-(1,6)]-beta-D-mannosyl-(1,4)-N-acetyl-beta-D-glucosaminyl-(1,4)-[alpha-L-fucosyl-(1,6)]-N-acetyl-beta-D-glucosaminyl}asparagine + 2 UDPgalactose -> 2 H+ + 2 UDP + {[galactosyl-(1,4)-N-Acetyl-glucosaminyl-(1,2)-mannosyl-(1,3)-],[N-acetyl-glucosaminyl-(1,2)-mannosyl-(1,6)-]mannosyl-(1,4)-N-acetyl-glucosaminyl-(1,4)-[fucosyl-(1,6)]-N-acetyl-glucosaminyl}asparagine  (cytosol)
   Genes: Y73E7A.7

29. l2fn2m2masn demand
   {[galactosyl-(1,4)-N-Acetyl-glucosaminyl-(1,2)-mannosyl-(1,3)-],[N-acetyl-glucosaminyl-(1,2)-mannosyl-(1,6)-]mannosyl-(1,4)-N-acetyl-glucosaminyl-(1,4)-[fucosyl-(1,6)]-N-acetyl-glucosaminyl}asparagine ->  (cytosol)
   Genes: NA

30. beta-N-acetylglucosaminidase (acting on nm2masn)
   H2O + (N-acetyl-D-glucosaminyl-(alpha-D-mannosyl)2-beta-D-mannosyl-diacetylchitobiosyl)-L-asparagine (protein) -> N-Acetyl-D-glucosamine + MM  (cytosol)
   Genes: C14C11.3 or Y39A1C.4 or Y51F10.5 or Y70D2A.2

31. glycoprotein 6-alpha-L-fucosyltransferase (acting on nm2masn)
   (N-acetyl-D-glucosaminyl-(alpha-D-mannosyl)2-beta-D-mannosyl-diacetylchitobiosyl)-L-asparagine (protein) + GDP-L-fucose -> H+ + GDP + MGnFuc  (cytosol)
   Genes: C10F3.6

32. beta-N-acetylglucosaminidase (acting on fnm2masn)
   H2O + MGnFuc -> N-Acetyl-D-glucosamine + MMFuc  (cytosol)
   Genes: C14C11.3 or Y39A1C.4 or Y51F10.5 or Y70D2A.2

33. beta-N-acetylglucosaminidase (acting on nm3masn)
   H2O + M4Gn3 -> M4Gn2 + N-Acetyl-D-glucosamine  (cytosol)
   Genes: C14C11.3 or Y39A1C.4 or Y51F10.5 or Y70D2A.2